One subsystem of Path2Models BMID000000142039, a genome-scale metabolic model of Renibacterium salmoninarum (strain ATCC 33209 / DSM 20767 / JCM 11484 / NBRC 15589 / NCIMB 2235): 4 reactions and 1 gene.
The model assigns no subsystems; reactions are grouped by the KEGG pathway of their KEGG reaction, so a group may be only a fragment of its pathway. Arrows are two-way because the pipeline did not curate directions.

reaction | equation | compartment | EC | gene rule | PMID
R05247 | H(+) + NADH(2-) + dioxygen + p-cumate <=> cis-5,6-dihydroxy-4-isopropylcyclohexa-1,3-dienecarboxylate + NAD(+) | intracellular | 1.13.11.-, 1.14.12.- | RSal33209_2237 | -
acetaldehyde:NAD+ oxidoreductase (CoA-acetylating) | H(+) + NADH(2-) + acetyl-CoA(4-) <=> CoA + acetaldehyde + NAD(+) | intracellular | 1.2.1.10 | - | -
R05297 | 2-Hydroxy-cis-hex-2,4-dienoate + H2O <=> 4-hydroxy-2-oxohexanoate | intracellular | 4.2.1.132, 4.2.1.80 | - | -
R05298 | pyruvate + propanal <=> 4-hydroxy-2-oxohexanoate | intracellular | 4.1.3.-, 4.1.3.39 | - | -

Subsystem: Xylene degradation